Taurine and hypotaurine metabolism in Escherichia coli (strain 55989 / EAEC)
Subsystem of Path2Models BMID000000140968, a genome-scale metabolic model of Escherichia coli (strain 55989 / EAEC). It holds 8 reactions and 18 genes.
The model assigns no subsystems; reactions are grouped by the KEGG pathway of their KEGG reaction, so a group may be only a fragment of its pathway. Arrows are two-way because the pipeline did not curate directions.

- CoA + acetyl phosphate(2-) ⇌ acetyl-CoA(4-) + phosphate in the intracellular. acetyl-CoA:phosphate acetyltransferase (EC 2.3.1.8), encoded by EC55989_2541 or EC55989_2738 or MetaCyc_GJOM_2792_MONOMER or MetaCyc_GJOM_2592_MONOMER. KEGG R00230.
- H(+) + L-cysteate(1-) ⇌ CO(2) + taurine in the intracellular. 3-Sulfo-L-alanine carboxy-lyase (taurine-forming) (EC 4.1.1.-, 4.1.1.15, 4.1.1.29), encoded by EC55989_1625 or EC55989_3962. KEGG R01682.
- CO(2) + ammonioacetaldehyde + succinate(2-) + HSO(3)(-) ⇌ 2-oxoglutarate + taurine + dioxygen in the intracellular. Taurine, 2-oxoglutarate:O2 oxidoreductase (sulfite-forming) (EC 1.14.11.17), encoded by EC55989_0375 or MetaCyc_GJOM_380_MONOMER. KEGG R05320.
- H2O + NAD(+) + L-glutamate ⇌ H(+) + NADH(2-) + NH4(+) + 2-oxoglutarate in the intracellular. L-glutamate:NAD+ oxidoreductase (deaminating) (EC 1.4.1.2, 1.4.1.3, 1.4.1.4), encoded by EC55989_1928 or EC55989_0977 or EC55989_3630 or EC55989_3631. KEGG R00243.
- H2O + L-alanine zwitterion + NAD(+) ⇌ H(+) + NADH(2-) + NH4(+) + pyruvate in the intracellular. L-Alanine:NAD+ oxidoreductase (deaminating) (EC 1.4.1.1), encoded by EC55989_2534. KEGG R00396.
- taurine + (5-L-Glutamyl)-peptide ⇌ a peptide + 5-Glutamyl-taurine in the intracellular. (5-L-glutamyl)-peptide:taurine 5-glutamyltransferase (EC 2.3.2.2), encoded by EC55989_3855. KEGG R01687.
- H(+) + 3-sulfino-L-alanine ⇌ CO(2) + hypotaurine zwitterion in the intracellular. 3-Sulfino-L-alanine carboxy-lyase (EC 4.1.1.15, 4.1.1.29), encoded by EC55989_1625 or EC55989_3962. KEGG R02466.
- acetyl phosphate(2-) + ADP ⇌ acetate + ATP in the intracellular. ATP:acetate phosphotransferase (EC 2.7.2.1, 2.7.2.15), encoded by EC55989_2540 or MetaCyc_GJOM_2064_MONOMER or MetaCyc_GJOM_2591_MONOMER or MetaCyc_GJOM_3604_MONOMER. KEGG R00315.

Genes: EC55989_0375, MetaCyc_GJOM_380_MONOMER, EC55989_2541, EC55989_2738, MetaCyc_GJOM_2792_MONOMER, MetaCyc_GJOM_2592_MONOMER, EC55989_1625, EC55989_3962, EC55989_3855, EC55989_2540, MetaCyc_GJOM_2064_MONOMER, MetaCyc_GJOM_2591_MONOMER, MetaCyc_GJOM_3604_MONOMER, EC55989_1928, EC55989_0977, EC55989_3630, EC55989_3631, EC55989_2534